Branched-Chain Amino Acid Biosynthesis|Leucine Biosynthesis in an organism or community that the file does not name
Subsystem of AAA278O22Balanced (celawson87/reverseEcology), a genome-scale metabolic model of an organism or community that the file does not name. It holds 4 reactions and 4 genes.

reaction | equation | compartment | EC | gene rule | PMID
rxn00902: 3-Carboxy-3-hydroxy-4-methylpentanoate 3-methyl-2-oxobutanoate-lyase | CoA + H+ + 2-Isopropylmalate -> Acetyl-CoA + H2O + 3-Methyl-2-oxobutanoate | cytoplasm | 2.3.3.13, 4.1.3.12 | kb|g.236177.CDS.2 | -
rxn03062: 3-Isopropylmalate:NAD+ oxidoreductase | NAD + 3-Isopropylmalate <-> H+ + NADH + 2-isopropyl-3-oxosuccinate | cytoplasm | 1.1.1.85 | kb|g.236177.CDS.387 | -
rxn02789: 2-Isopropylmalate hydro-lyase | 2-Isopropylmalate <-> H2O + 2-Isopropylmaleate | cytoplasm | 4.2.1.33 | kb|g.236177.CDS.322 or kb|g.236177.CDS.321 | -
rxn02811: 3-Isopropylmalate hydro-lyase | 3-Isopropylmalate <-> H2O + 2-Isopropylmaleate | cytoplasm | 4.2.1.33 | kb|g.236177.CDS.321 and kb|g.236177.CDS.322 | -

Genes: kb|g.236177.CDS.2, kb|g.236177.CDS.387, kb|g.236177.CDS.322, kb|g.236177.CDS.321